Inositol phosphate metabolism in Escherichia coli O78:H11 (strain H10407 / ETEC)
Subsystem of Path2Models BMID000000142132, a genome-scale metabolic model of Escherichia coli O78:H11 (strain H10407 / ETEC). It holds 5 reactions and 3 genes.
The model assigns no subsystems; reactions are grouped by the KEGG pathway of their KEGG reaction, so a group may be only a fragment of its pathway. Arrows are two-way because the pipeline did not curate directions.

- glycerone phosphate <-> D-glyceraldehyde 3-phosphate in the intracellular. D-glyceraldehyde-3-phosphate aldose-ketose-isomerase (EC 5.3.1.1), encoded by ETEC_4188.
- H2O + 1D-myo-inositol 3-phosphate(2-) <-> myo-inositol + phosphate in the intracellular. 1D-myo-Inositol 3-phosphate phosphohydrolase (EC 3.1.3.25), encoded by ETEC_2690.
- H2O + 1D-myo-inositol 4-phosphate(2-) <-> myo-inositol + phosphate in the intracellular. 1D-myo-Inositol 4-phosphate phosphohydrolase (EC 3.1.3.25), encoded by ETEC_2690.
- H2O + 1D-myo-inositol 1-phosphate(2-) <-> myo-inositol + phosphate in the intracellular. 1D-myo-Inositol 1-phosphate phosphohydrolase (EC 3.1.3.25), encoded by ETEC_2690.
- H2O + 1D-myo-inositol hexakisphosphate <-> 1D-myo-inositol 1,2,3,5,6-pentakisphosphate(10-) + phosphate in the intracellular. myo-inositol-hexakisphosphate 4-phosphohydrolase (EC 3.1.3.26, 3.1.3.62), encoded by ETEC_1049.